One subsystem of model_spneumoniaeR6 (BioSystemsUM/biomeneco), a genome-scale metabolic model of an organism or community that the file does not name: 3 reactions and 3 genes.

- L-Alanine <-> D-Alanine in the inlasmic. L-Alanine<=>D-Alanine (EC 5.1.1.1), encoded by alr. KEGG R00401.
- 2 D-Alanine + ATP -> Orthophosphate + ADP + D-Alanyl-D-alanine in the inlasmic. ATP+2D-Alanine=>ADP+Orthophosphate+D-Alanyl-D-alanine (EC 6.3.2.4), encoded by ddl. KEGG R01150.
- 2-Oxoglutarate + D-Alanine -> Pyruvate + D-Glutamate in the inlasmic. D-Alanine+2-Oxoglutarate=>Pyruvate+D-Glutamate (EC 2.6.1.21), encoded by spr1818. KEGG R01148.

Subsystem: D-Alanine metabolism